# Terpenoid backbone biosynthesis - Serratia sp. Tan611
KEGG pathway sert00900
Organism: Serratia sp. Tan611 (Prokaryotes > Bacteria > Enterobacteria > Serratia)
The steps and any description are KEGG's general ones. This genome's genes are matched to them by orthology.
Only part of this genome's gene assignments is listed here.
Class: Metabolism > Metabolism of terpenoids and polyketides

Terpenoids, also known as isoprenoids, are a large class of natural products consisting of isoprene (C5) units. There are two biosynthetic pathways, the mevalonate pathway and the non-mevalonate pathway or the MEP/DOXP pathway, for the terpenoid building blocks: isopentenyl diphosphate (IPP) and dimethylallyl diphosphate (DMAPP). The action of prenyltransferases then generates higher-order building blocks: geranyl diphosphate (GPP), farsenyl diphosphate (FPP), and geranylgeranyl diphosphate (GGPP), which are the precursors of monoterpenoids (C10), sesquiterpenoids (C15), and diterpenoids (C20), respectively. Condensation of these building blocks gives rise to the precursors of sterols (C30) and carotenoids (C40). The MEP/DOXP pathway is absent in higher animals and fungi, but in green plants the MEP/DOXP and mevalonate pathways co-exist in separate cellular compartments. The MEP/DOXP pathway, operating in the plastids, is responsible for the formation of essential oil monoterpenes and linalyl acetate, some sesquiterpenes, diterpenes, and carotenoids and phytol. The mevalonate pathway, operating in the cytosol, gives rise to triterpenes, sterols, and most sesquiterpenes.

C5 isoprenoid biosynthesis, non-mevalonate pathway (module M00096, complete in this genome)
(1) D-Glyceraldehyde 3-phosphate + Pyruvate <=> 1-Deoxy-D-xylulose 5-phosphate. Pyruvate + D-Glyceraldehyde 3-phosphate <=> 1-Deoxy-D-xylulose 5-phosphate + CO2 (R05636, EC 2.2.1.7). Catalysed by 1-deoxy-D-xylulose-5-phosphate synthase: dxs (TAN611_1064).
(2) 1-Deoxy-D-xylulose 5-phosphate => 2-C-Methyl-D-erythritol 4-phosphate. 2-C-Methyl-D-erythritol 4-phosphate + NADP+ <=> 1-Deoxy-D-xylulose 5-phosphate + NADPH + H+ (R05688, EC 1.1.1.267). Catalysed by 1-deoxy-D-xylulose-5-phosphate reductoisomerase: dxr (TAN611_3740).
(3) 2-C-Methyl-D-erythritol 4-phosphate => 4-(Cytidine 5'-diphospho)-2-C-methyl-D-erythritol. Reaction R05633.
(4) 4-(Cytidine 5'-diphospho)-2-C-methyl-D-erythritol => 2-Phospho-4-(cytidine 5'-diphospho)-2-C-methyl-D-erythritol. 4-(Cytidine 5'-diphospho)-2-C-methyl-D-erythritol + ATP <=> 2-Phospho-4-(cytidine 5'-diphospho)-2-C-methyl-D-erythritol + ADP (R05634, EC 2.7.1.148). Catalysed by 4-diphosphocytidyl-2-C-methyl-D-erythritol kinase: ispE (TAN611_2745).
(5) 2-Phospho-4-(cytidine 5'-diphospho)-2-C-methyl-D-erythritol => 2-C-Methyl-D-erythritol 2,4-cyclodiphosphate. 2-Phospho-4-(cytidine 5'-diphospho)-2-C-methyl-D-erythritol <=> 2-C-Methyl-D-erythritol 2,4-cyclodiphosphate + CMP (R05637, EC 4.6.1.12). Catalysed by 2-C-methyl-D-erythritol 2,4-cyclodiphosphate synthase: ispF (TAN611_0851).
(6) 2-C-Methyl-D-erythritol 2,4-cyclodiphosphate => 1-Hydroxy-2-methyl-2-butenyl 4-diphosphate. 2-C-Methyl-D-erythritol 2,4-cyclodiphosphate + 2 Reduced ferredoxin <=> 1-Hydroxy-2-methyl-2-butenyl 4-diphosphate + H2O + 2 Oxidized ferredoxin (R08689, EC 1.17.7.1). Catalysed by (E)-4-hydroxy-3-methylbut-2-enyl-diphosphate synthase: ispG (TAN611_3586). Alternatively: 1-Hydroxy-2-methyl-2-butenyl 4-diphosphate + H2O + Oxidized flavodoxin <=> 2-C-Methyl-D-erythritol 2,4-cyclodiphosphate + Reduced flavodoxin (R10859, EC 1.17.7.3). Catalysed by (E)-4-hydroxy-3-methylbut-2-enyl-diphosphate synthase: ispG.
(7) 1-Hydroxy-2-methyl-2-butenyl 4-diphosphate => Isopentenyl diphosphate. 1-Hydroxy-2-methyl-2-butenyl 4-diphosphate + 2 Reduced ferredoxin + 2 H+ <=> Isopentenyl diphosphate + 2 Oxidized ferredoxin + H2O (R05884, EC 1.17.7.4). Catalysed by 4-hydroxy-3-methylbut-2-en-1-yl diphosphate reductase: ispH (TAN611_0720).
(8) Isopentenyl diphosphate <=> Dimethylallyl diphosphate (R01123, EC 5.3.3.2). Catalysed by isopentenyl-diphosphate Delta-isomerase: idi (TAN611_1672).

C10-C20 isoprenoid biosynthesis, bacteria (module M00364, complete in this genome)
(1) Dimethylallyl diphosphate + Isopentenyl diphosphate => Geranyl diphosphate. Dimethylallyl diphosphate + Isopentenyl diphosphate <=> Diphosphate + Geranyl diphosphate (R01658, EC 2.5.1.1). Catalysed by farnesyl diphosphate synthase: ispA (TAN611_1065).
(2) Geranyl diphosphate + Isopentenyl diphosphate => trans,trans-Farnesyl diphosphate. Geranyl diphosphate + Isopentenyl diphosphate <=> Diphosphate + trans,trans-Farnesyl diphosphate (R02003, EC 2.5.1.10). Catalysed by farnesyl diphosphate synthase: ispA.
(3) trans,trans-Farnesyl diphosphate + Isopentenyl diphosphate => Geranylgeranyl diphosphate. Reaction R02061.

Further reactions
trans-Anhydromevalonate 5-phosphate => Isopentenyl phosphate. trans-Anhydromevalonate 5-phosphate <=> Isopentenyl phosphate + CO2 (R12895, EC 4.1.1.126). Catalysed by flavin prenyltransferase: ubiX (TAN611_3326).
1-Hydroxy-2-methyl-2-butenyl 4-diphosphate => Dimethylallyl diphosphate. Dimethylallyl diphosphate + 2 Oxidized ferredoxin + H2O <=> 1-Hydroxy-2-methyl-2-butenyl 4-diphosphate + 2 Reduced ferredoxin + 2 H+ (R08210, EC 1.17.7.4). Catalysed by 4-hydroxy-3-methylbut-2-en-1-yl diphosphate reductase: ispH.
trans,trans-Farnesyl diphosphate => di-trans,poly-cis-Undecaprenyl diphosphate. trans,trans-Farnesyl diphosphate + 8 Isopentenyl diphosphate <=> di-trans,poly-cis-Undecaprenyl diphosphate + 8 Diphosphate (R06447, EC 2.5.1.31). Catalysed by undecaprenyl diphosphate synthase: ispU (TAN611_3739).
trans,trans-Farnesyl diphosphate => all-trans-Octaprenyl diphosphate. trans,trans-Farnesyl diphosphate + 5 Isopentenyl diphosphate <=> all-trans-Octaprenyl diphosphate + 5 Diphosphate (R09248, EC 2.5.1.90). Catalysed by octaprenyl-diphosphate synthase: ispB (TAN611_0446).

Modules complete in this genome
C10-C20 isoprenoid biosynthesis, bacteria (M00364)
C5 isoprenoid biosynthesis, non-mevalonate pathway (M00096)
